One subsystem of Path2Models BMID000000142419, a genome-scale metabolic model of Desulfosporosinus meridiei (strain ATCC BAA-275 / DSM 13257 / NCIMB 13706 / S10): 4 reactions and 11 genes.
The model assigns no subsystems; reactions are grouped by the KEGG pathway of their KEGG reaction, so a group may be only a fragment of its pathway. Arrows are two-way because the pipeline did not curate directions.

1. (S)-3-Hydroxybutanoyl-CoA:NAD+ oxidoreductase, EC 1.1.1.157, 1.1.1.211, 1.1.1.35
   H(+) + NADH(2-) + acetoacetyl-CoA(4-) <-> (S)-3-hydroxybutanoyl-CoA(4-) + NAD(+)  (intracellular)
   Genes: Desmer_0874 or Desmer_1516 or Desmer_0872 or Desmer_1716 or Desmer_2377 or Desmer_3028

2. (S)-3-Hydroxybutanoyl-CoA hydro-lyase, EC 4.2.1.-, 4.2.1.116, 4.2.1.17, 4.2.1.55
   H2O + crotonoyl-CoA(4-) <-> (S)-3-hydroxybutanoyl-CoA(4-)  (intracellular)
   Genes: Desmer_3027

3. Acetyl-CoA:acetyl-CoA C-acetyltransferase, EC 2.3.1.16, 2.3.1.9
   CoA + acetoacetyl-CoA(4-) <-> 2 acetyl-CoA(4-)  (intracellular)
   Genes: Desmer_0860 or Desmer_3025 or Desmer_3226

4. L-2-aminoadipate:2-oxoglutarate aminotransferase, EC 2.6.1.39
   2-oxoglutarate + L-2-aminoadipate <-> 2-oxoadipate(2-) + L-glutamate  (intracellular)
   Genes: Desmer_3638

Genes: Desmer_0874, Desmer_1516, Desmer_0872, Desmer_1716, Desmer_2377, Desmer_3028, Desmer_0860, Desmer_3025, Desmer_3226, Desmer_3638, Desmer_3027

Subsystem: Lysine degradation